Vitamin B6 metabolism in Staphylococcus aureus M1
Subsystem of AGORA2 Staphylococcus aureus M1, a genome-scale metabolic model of Staphylococcus aureus M1, version 2.01. It holds 3 reactions and 4 genes.

1. 4-Hydroxy-L-threonine synthase (4HTHRS), EC 4.2.3.1
   H2O + O-Phospho-4-hydroxy-L-threonine -> 4-Hydroxy-L-threonine + phosphate  (cytosol)
   Genes: BN843_RS06555

2. Erythronate 4-phosphate (4per) dehydrogenase (PERD), EC 1.1.1.290
   4-Phospho-D-erythronate + NAD+ <-> H+ + NADH + 2-Oxo-3-hydroxy-4-phosphobutanoate  (cytosol)
   Genes: 1305598.3.1710_4.peg

3. Pyridoxine biosynthesis glutamine amidotransferase (PLPS), EC 2.4.2.-
   Glyceraldehyde 3-phosphate + L-glutamine + D-ribulose 5-phosphate(2-) -> L-glutamate + 3 H2O + H+ + phosphate + Pyridoxal 5-phosphate  (cytosol)
   Genes: BN843_RS02695 or BN843_RS02690

Genes: BN843_RS06555, 1305598.3.1710_4.peg, BN843_RS02695, BN843_RS02690